A KEGG organism pathway
Organism: Cellvibrio sp. KY-GH-1 (Prokaryotes > Bacteria > other Gammaproteobacteria > Cellvibrio)
Projected from a reference pathway through KEGG orthologs, so not all of it need apply to this organism.

## Reaction sequence 1
Step 1: Pyruvate => (S)-2-Acetolactate. (S)-2-Acetolactate + CO2 <=> 2 Pyruvate (R00226, EC 2.2.1.6). Catalysed by acetolactate synthase I/II/III large subunit: D0C16_19480, D0C16_21780; acetolactate synthase I/III small subunit: D0C16_19485.
Step 2: (S)-2-Acetolactate <=> 3-Hydroxy-3-methyl-2-oxobutanoic acid (R05071, EC 1.1.1.86). Catalysed by ketol-acid reductoisomerase: D0C16_19515.
Step 3: 3-Hydroxy-3-methyl-2-oxobutanoic acid => (R)-2,3-Dihydroxy-3-methylbutanoate. (R)-2,3-Dihydroxy-3-methylbutanoate + NADP+ <=> 3-Hydroxy-3-methyl-2-oxobutanoic acid + NADPH + H+ (R04440, EC 1.1.1.86). Catalysed by ketol-acid reductoisomerase: D0C16_19515.
- Alternative to steps 2-3: (S)-2-Acetolactate => (R)-2,3-Dihydroxy-3-methylbutanoate. (R)-2,3-Dihydroxy-3-methylbutanoate + NADP+ <=> (S)-2-Acetolactate + NADPH + H+ (R04439, EC 1.1.1.86). Catalysed by ketol-acid reductoisomerase: D0C16_19515.
Step 4: (R)-2,3-Dihydroxy-3-methylbutanoate => 3-Methyl-2-oxobutanoic acid. (R)-2,3-Dihydroxy-3-methylbutanoate <=> 3-Methyl-2-oxobutanoic acid + H2O (R04441, EC 4.2.1.9). Catalysed by dihydroxy-acid dehydratase: D0C16_14440.
Step 5: 3-Methyl-2-oxobutanoic acid <=> L-Valine. L-Valine + 2-Oxoglutarate <=> 3-Methyl-2-oxobutanoic acid + L-Glutamate (R01214, EC 2.6.1.42). Catalysed by branched-chain amino acid aminotransferase: ilvE (D0C16_07685), D0C16_14660.
Step 6: New starting compound: 2-Oxobutanoate => (S)-2-Aceto-2-hydroxybutanoate. Pyruvate + 2-Oxobutanoate <=> (S)-2-Aceto-2-hydroxybutanoate + CO2 (R08648, EC 2.2.1.6). Catalysed by acetolactate synthase I/II/III large subunit: D0C16_19480, D0C16_21780; acetolactate synthase I/III small subunit: D0C16_19485.
Step 7: (S)-2-Aceto-2-hydroxybutanoate <=> (R)-3-Hydroxy-3-methyl-2-oxopentanoate (R05069, EC 1.1.1.86). Catalysed by ketol-acid reductoisomerase: D0C16_19515.
Step 8: (R)-3-Hydroxy-3-methyl-2-oxopentanoate => (R)-2,3-Dihydroxy-3-methylpentanoate. (R)-2,3-Dihydroxy-3-methylpentanoate + NADP+ <=> (R)-3-Hydroxy-3-methyl-2-oxopentanoate + NADPH + H+ (R05068, EC 1.1.1.86). Catalysed by ketol-acid reductoisomerase: D0C16_19515.
Step 9: (R)-2,3-Dihydroxy-3-methylpentanoate => (S)-3-Methyl-2-oxopentanoic acid. (R)-2,3-Dihydroxy-3-methylpentanoate <=> (S)-3-Methyl-2-oxopentanoic acid + H2O (R05070, EC 4.2.1.9). Catalysed by dihydroxy-acid dehydratase: D0C16_14440.
Step 10: (S)-3-Methyl-2-oxopentanoic acid <=> L-Isoleucine. L-Isoleucine + 2-Oxoglutarate <=> (S)-3-Methyl-2-oxopentanoic acid + L-Glutamate (R02199, EC 2.6.1.42). Catalysed by branched-chain amino acid aminotransferase: ilvE, D0C16_14660.

## Reaction sequence 2
Step 1: Oxaloacetate + Acetyl-CoA => Citrate. Citrate + CoA <=> Acetyl-CoA + H2O + Oxaloacetate (R00351, EC 2.3.3.1). Catalysed by citrate synthase: gltA (D0C16_01795).
Step 2: Citrate => Isocitrate. Citrate <=> cis-Aconitate + H2O (R01325, EC 4.2.1.3). Catalysed by aconitate hydratase 2 / 2-methylisocitrate dehydratase: acnB (D0C16_04730). Then: Isocitrate <=> cis-Aconitate + H2O (R01900, EC 4.2.1.3). Catalysed by aconitate hydratase 2 / 2-methylisocitrate dehydratase: acnB. Alternatively: Citrate <=> Isocitrate (R01324, EC 4.2.1.3). Catalysed by aconitate hydratase 2 / 2-methylisocitrate dehydratase: acnB.
Step 3: Isocitrate => 2-Oxoglutarate. Isocitrate + NADP+ <=> Oxalosuccinate + NADPH + H+ (R01899, EC 1.1.1.42). Catalysed by isocitrate dehydrogenase: D0C16_23685. Then: Oxalosuccinate <=> 2-Oxoglutarate + CO2 (R00268, EC 1.1.1.42). Catalysed by isocitrate dehydrogenase: D0C16_23685. Alternatively: Isocitrate + NADP+ <=> 2-Oxoglutarate + CO2 + NADPH + H+ (R00267, EC 1.1.1.42). Catalysed by isocitrate dehydrogenase: D0C16_23685. Alternatively: Isocitrate + NAD+ <=> 2-Oxoglutarate + CO2 + NADH + H+ (R00709, EC 1.1.1.41). Catalysed by isocitrate dehydrogenase (NAD+): D0C16_04400.

## Reaction sequence 3
Step 1: L-Glutamate => N-Acetyl-L-glutamate. Acetyl-CoA + L-Glutamate <=> CoA + N-Acetyl-L-glutamate (R00259, EC 2.3.1.1). Catalysed by glutamate N-acetyltransferase / amino-acid N-acetyltransferase: argJ (D0C16_11465); amino-acid N-acetyltransferase: D0C16_14420.
Step 2: N-Acetyl-L-glutamate => N-Acetyl-L-glutamate 5-phosphate. ATP + N-Acetyl-L-glutamate <=> ADP + N-Acetyl-L-glutamate 5-phosphate (R02649, EC 2.7.2.8). Catalysed by acetylglutamate kinase: argB (D0C16_16255).
Step 3: N-Acetyl-L-glutamate 5-phosphate => N-Acetyl-L-glutamate 5-semialdehyde. N-Acetyl-L-glutamate 5-semialdehyde + Orthophosphate + NADP+ <=> N-Acetyl-L-glutamate 5-phosphate + NADPH + H+ (R03443, EC 1.2.1.38). Catalysed by N-acetyl-gamma-glutamyl-phosphate reductase: D0C16_11820.
Step 4: N-Acetyl-L-glutamate 5-semialdehyde => N-Acetylornithine. N-Acetylornithine + 2-Oxoglutarate <=> N-Acetyl-L-glutamate 5-semialdehyde + L-Glutamate (R02283, EC 2.6.1.11). Catalysed by acetylornithine/N-succinyldiaminopimelate aminotransferase: D0C16_22160.
Step 5: N-Acetylornithine => L-Ornithine. N-Acetylornithine + H2O <=> Acetate + L-Ornithine (R00669, EC 3.5.1.16). Catalysed by acetylornithine deacetylase: D0C16_14415. Alternatively: N-Acetylornithine + L-Glutamate <=> L-Ornithine + N-Acetyl-L-glutamate (R02282, EC 2.3.1.35). Catalysed by glutamate N-acetyltransferase / amino-acid N-acetyltransferase: argJ.

## Reaction sequence 4
Step 1: 3-Methyl-2-oxobutanoic acid + Acetyl-CoA => alpha-Isopropylmalate. alpha-Isopropylmalate + CoA <=> Acetyl-CoA + 3-Methyl-2-oxobutanoic acid + H2O (R01213, EC 2.3.3.13). Catalysed by 2-isopropylmalate synthase: leuA (D0C16_16865).
Step 2: alpha-Isopropylmalate => (2R,3S)-3-Isopropylmalate. alpha-Isopropylmalate <=> 2-Isopropylmaleate + H2O (R03968, EC 4.2.1.33). Catalysed by 3-isopropylmalate/(R)-2-methylmalate dehydratase large subunit: leuC (D0C16_06090); 3-isopropylmalate/(R)-2-methylmalate dehydratase small subunit: leuD (D0C16_06085). Then: (2R,3S)-3-Isopropylmalate <=> 2-Isopropylmaleate + H2O (R04001, EC 4.2.1.33). Catalysed by 3-isopropylmalate/(R)-2-methylmalate dehydratase large subunit: leuC; 3-isopropylmalate/(R)-2-methylmalate dehydratase small subunit: leuD.
Step 3: (2R,3S)-3-Isopropylmalate => 4-Methyl-2-oxopentanoate. (2R,3S)-3-Isopropylmalate + NAD+ <=> (2S)-2-Isopropyl-3-oxosuccinate + NADH + H+ (R04426, EC 1.1.1.85). Catalysed by 3-isopropylmalate dehydrogenase: leuB (D0C16_06080). Then: 4-Methyl-2-oxopentanoate + CO2 <=> (2S)-2-Isopropyl-3-oxosuccinate (R01652). Non-enzymatic.

## Reaction sequence 5 (genes listed for only part of it)
Step 1: Pyruvate => (R)-2-Methylmalate. Reaction R07399. No gene is listed for this step.
Step 2: (R)-2-Methylmalate => 2-Methylmaleate. (R)-2-Methylmalate <=> 2-Methylmaleate + H2O (R03896, EC 4.2.1.35). Catalysed by 3-isopropylmalate/(R)-2-methylmalate dehydratase large subunit: leuC; 3-isopropylmalate/(R)-2-methylmalate dehydratase small subunit: leuD.
Step 3: 2-Methylmaleate => D-erythro-3-Methylmalate. 2-Methylmaleate + H2O <=> D-erythro-3-Methylmalate (R03898, EC 4.2.1.35). Catalysed by 3-isopropylmalate/(R)-2-methylmalate dehydratase large subunit: leuC; 3-isopropylmalate/(R)-2-methylmalate dehydratase small subunit: leuD.
Step 4: D-erythro-3-Methylmalate => 2-Oxobutanoate. 2-Oxobutanoate + CO2 + NADH + H+ <=> D-erythro-3-Methylmalate + NAD+ (R00994, EC 1.1.1.85). Catalysed by 3-isopropylmalate dehydrogenase: leuB.

## Further reactions
- L-Aspartate => 4-Phospho-L-aspartate. ATP + L-Aspartate <=> ADP + 4-Phospho-L-aspartate (R00480, EC 2.7.2.4). Catalysed by aspartate kinase: D0C16_08955.
- 4-Phospho-L-aspartate => L-Aspartate 4-semialdehyde. L-Aspartate 4-semialdehyde + Orthophosphate + NADP+ <=> 4-Phospho-L-aspartate + NADPH + H+ (R02291, EC 1.2.1.11). Catalysed by aspartate-semialdehyde dehydrogenase: asd (D0C16_06075).
- 2-Oxoglutarate <=> L-Glutamate. L-Alanine + 2-Oxoglutarate <=> Pyruvate + L-Glutamate (R00258, EC 2.6.1.2). Catalysed by alanine-synthesizing transaminase: D0C16_01670.
- Links 2-Oxoglutarate + L-Phenylalanine and L-Glutamate + Phenylpyruvate. L-Phenylalanine + 2-Oxoglutarate <=> Phenylpyruvate + L-Glutamate (R00694, EC 2.6.1.1). Catalysed by aspartate aminotransferase: D0C16_10460.
- Links 2-Oxoglutarate + L-Tyrosine and L-Glutamate + 3-(4-Hydroxyphenyl)pyruvate. L-Tyrosine + 2-Oxoglutarate <=> 3-(4-Hydroxyphenyl)pyruvate + L-Glutamate (R00734, EC 2.6.1.1). Catalysed by aspartate aminotransferase: D0C16_10460.
- 2-Oxoglutarate => Succinyl-CoA. 2-Oxoglutarate + CoA + NAD+ <=> Succinyl-CoA + CO2 + NADH + H+ (R08549, EC 1.2.1.105). Catalysed by 2-oxoglutarate dehydrogenase E1 component: D0C16_01820; dihydrolipoyl dehydrogenase: lpdA (D0C16_01830), lpdA (D0C16_18090); 2-oxoglutarate dehydrogenase E2 component (dihydrolipoamide succinyltransferase): D0C16_01825.
- 2-Oxoadipate => Glutaryl-CoA. 2-Oxoadipate + CoA + NAD+ <=> Glutaryl-CoA + CO2 + NADH + H+ (R01933, EC 1.2.1.-). Catalysed by dihydrolipoyl dehydrogenase: lpdA; 2-oxoglutarate dehydrogenase E2 component (dihydrolipoamide succinyltransferase): D0C16_01825.
- Pyruvate => Acetyl-CoA. Pyruvate + CoA + NAD+ <=> Acetyl-CoA + CO2 + NADH + H+ (R00209, EC 1.2.1.104). Catalysed by pyruvate dehydrogenase E1 component: aceE (D0C16_09110); dihydrolipoyl dehydrogenase: lpdA; pyruvate dehydrogenase E2 component (dihydrolipoyllysine-residue acetyltransferase): aceF (D0C16_09105).
- 3-Methyl-2-oxobutanoic acid => 2-Methylpropanoyl-CoA. 3-Methyl-2-oxobutanoic acid + CoA + NAD+ <=> 2-Methylpropanoyl-CoA + CO2 + NADH + H+ (R01210, EC 1.2.1.25). Catalysed by dihydrolipoyl dehydrogenase: lpdA.
- 2-Oxobutanoate <=> (S)-2-Aminobutanoate. (S)-2-Aminobutanoate + 2-Oxoglutarate <=> 2-Oxobutanoate + L-Glutamate (R10991, EC 2.6.1.42). Catalysed by branched-chain amino acid aminotransferase: ilvE, D0C16_14660.
- (S)-3-Methyl-2-oxopentanoic acid => (S)-2-Methylbutanoyl-CoA. (S)-3-Methyl-2-oxopentanoic acid + CoA + NAD+ <=> (S)-2-Methylbutanoyl-CoA + CO2 + NADH + H+ (R03171, EC 1.2.1.25). Catalysed by dihydrolipoyl dehydrogenase: lpdA.
- Oxaloacetate <=> L-Aspartate. L-Aspartate + 2-Oxoglutarate <=> Oxaloacetate + L-Glutamate (R00355, EC 2.6.1.1). Catalysed by aspartate aminotransferase: D0C16_10460.
- alpha-Isopropylmalate => (2R,3S)-3-Isopropylmalate. (2R,3S)-3-Isopropylmalate <=> alpha-Isopropylmalate (R10170, EC 4.2.1.33). Catalysed by 3-isopropylmalate/(R)-2-methylmalate dehydratase large subunit: leuC; 3-isopropylmalate/(R)-2-methylmalate dehydratase small subunit: leuD.
- (2R,3S)-3-Isopropylmalate => 4-Methyl-2-oxopentanoate. (2R,3S)-3-Isopropylmalate + NAD+ <=> 4-Methyl-2-oxopentanoate + CO2 + NADH + H+ (R10052, EC 1.1.1.85). Catalysed by 3-isopropylmalate dehydrogenase: leuB.
- 4-Methyl-2-oxopentanoate <=> L-Leucine. L-Leucine + 2-Oxoglutarate <=> 4-Methyl-2-oxopentanoate + L-Glutamate (R01090, EC 2.6.1.42). Catalysed by branched-chain amino acid aminotransferase: ilvE, D0C16_14660.
- 4-Methyl-2-oxopentanoate => 3-Methylbutanoyl-CoA. 4-Methyl-2-oxopentanoate + CoA + NAD+ <=> 3-Methylbutanoyl-CoA + CO2 + NADH + H+ (R01651, EC 1.2.1.25). Catalysed by dihydrolipoyl dehydrogenase: lpdA.
- 2-(2'-Methylthio)ethylmalic acid <=> 3-(2'-Methylthio)ethylmalic acid (R08620, EC 4.2.1.170). Catalysed by 3-isopropylmalate/(R)-2-methylmalate dehydratase large subunit: leuC.
- Links 2-Oxo-5-methylthiopentanoic acid and Homomethionine. 2-Oxo-5-methylthiopentanoic acid + L-Amino acid <=> Homomethionine + 2-Oxo acid (R08622, EC 2.6.1.-). Catalysed by branched-chain amino acid aminotransferase: ilvE, D0C16_14660.
- 2-(3'-Methylthio)propylmalic acid <=> 3-(3'-Methylthio)propylmalic acid (R08624, EC 4.2.1.170). Catalysed by 3-isopropylmalate/(R)-2-methylmalate dehydratase large subunit: leuC.
- Links 2-Oxo-6-methylthiohexanoic acid and Dihomomethionine. 2-Oxo-6-methylthiohexanoic acid + L-Amino acid <=> Dihomomethionine + 2-Oxo acid (R08626, EC 2.6.1.-). Catalysed by branched-chain amino acid aminotransferase: ilvE, D0C16_14660.
- 2-(4'-Methylthio)butylmalic acid <=> 3-(4'-Methylthio)butylmalic acid (R08628, EC 4.2.1.170). Catalysed by 3-isopropylmalate/(R)-2-methylmalate dehydratase large subunit: leuC.
- 2-(5'-Methylthio)pentylmalic acid <=> 3-(5'-Methylthio)pentylmalic acid (R08634, EC 4.2.1.170). Catalysed by 3-isopropylmalate/(R)-2-methylmalate dehydratase large subunit: leuC.
- 2-(6'-Methylthio)hexylmalic acid <=> 3-(6'-Methylthio)hexylmalic acid (R08641, EC 4.2.1.170). Catalysed by 3-isopropylmalate/(R)-2-methylmalate dehydratase large subunit: leuC.
- 2-(7'-Methylthio)heptylmalic acid <=> 3-(7'-Methylthio)heptylmalic acid (R08645, EC 4.2.1.170). Catalysed by 3-isopropylmalate/(R)-2-methylmalate dehydratase large subunit: leuC.

This pathway is 2-Oxocarboxylic acid metabolism - Cellvibrio sp. KY-GH-1.
KEGG pathway ceg01210
Class: Pathway map

2-Oxocarboxylic acids, also called 2-oxo acids and alpha-keto acids, are the most elementary set of metabolites that includes pyruvate (2-oxopropanoate), 2-oxobutanoate, oxaloacetate (2-oxosuccinate) and 2-oxoglutarate. This diagram illustrates the architecture of chain extension and modification reaction modules for 2-oxocarboxylic acids. The chain extension module RM001 is a tricarboxylic pathway where acetyl-CoA derived carbon is used to extend the chain length by one. The chain modification modules RM002 (including RM032) and RM033, together with a reductive amination step (RC00006 or RC00036), generate basic and branched-chain amino acids, respectively. The modification module RM030 is used in the biosynthesis of glucosinolates, a class of plant secondary metabolites, for conversion to oxime followed by addition of thio-glucose moiety. Furthermore, the chain extension from 2-oxoadipate to 2-oxosuberate is followed by coenzyme B biosynthesis in methonogenic archaea.

## Modules complete in this genome
- Valine/isoleucine biosynthesis, pyruvate => valine / 2-oxobutanoate => isoleucine (M00019)
- Ornithine biosynthesis, glutamate => ornithine (M00028)
- Citrate cycle, first carbon oxidation, oxaloacetate => 2-oxoglutarate (M00010)
- Citrate cycle, second carbon oxidation, 2-oxoglutarate => oxaloacetate (M00011)
- Leucine biosynthesis, 2-oxoisovalerate => 2-oxoisocaproate (M00432)
- Pyruvate oxidation, pyruvate => acetyl-CoA (M00307)
